One subsystem of KBase model GCF_000240165.1, a genome-scale metabolic model of Streptantibioticus cattleyicolor NRRL 8057 = DSM 46488: 13 reactions and 24 genes.
The model file names no subsystems; reactions are grouped by the subsystem or pathway that their identifiers have in BiGG, VMH, KEGG or MetaCyc, so a group may be only a fragment of its pathway.

1. N-Acetyl-D-glucosamine-6-phosphate amidohydrolase, EC 3.5.1.25
   H2O + N-Acetyl-D-glucosamine 6-phosphate ⇌ Acetate + D-Glucosamine phosphate  (cytosol)
   Genes: SCATT_RS11470

2. D-glucosamine-6-phosphate aminohydrolase (ketol isomerizing), EC 3.5.99.6
   H2O + D-Glucosamine phosphate → NH3 + D-fructose-6-phosphate  (cytosol)
   Genes: SCATT_RS19355 and SCATT_RS33475

3. D-Glucosamine 1-phosphate 1,6-phosphomutase, EC 5.4.2.10
   D-Glucosamine1-phosphate ⇌ D-Glucosamine phosphate  (cytosol)
   Genes: SCATT_RS17145

4. UDP-N-acetylmuramate:NADP+ oxidoreductase, EC 1.1.1.158, 1.3.1.98
   NADP + UDP-MurNAc ⇌ NADPH + H+ + UDP-N-acetylglucosamine enolpyruvate  (cytosol)
   Genes: SCATT_RS16780

5. Phosphoenolpyruvate:UDP-N-acetyl-D-glucosamine 1-carboxyvinyl-transferase, EC 2.5.1.7
   UDP-N-acetylglucosamine + Phosphoenolpyruvate ⇌ Phosphate + UDP-N-acetylglucosamine enolpyruvate  (cytosol)
   Genes: SCATT_RS22065 and SCATT_RS09210

6. chitobiose N-acetylglucosaminohydrolase, EC 3.2.1.52
   H2O + Chitobiose → 2 N-Acetyl-D-glucosamine  (cytosol)
   Genes: SCATT_RS32815 and SCATT_RS23860 and SCATT_RS09180 and SCATT_RS31815 and SCATT_RS19350

7. Acetyl-CoA:D-glucosamine-1-phosphate N-acetyltransferase, EC 2.3.1.157
   Acetyl-CoA + D-Glucosamine1-phosphate → CoA + H+ + N-Acetyl-D-glucosamine1-phosphate  (cytosol)
   Genes: SCATT_RS20045 and SCATT_RS09950

8. UTP:N-acetyl-alpha-D-glucosamine-1-phosphate uridylyltransferase, EC 2.7.7.23
   UTP + N-Acetyl-D-glucosamine1-phosphate ⇌ PPi + UDP-N-acetylglucosamine  (cytosol)
   Genes: SCATT_RS20045 and SCATT_RS09950

9. UDP-N-acetyl-D-glucosamine 2-epimerase, EC 3.2.1.183, 5.1.3.14
   H2O + UDP-N-acetylglucosamine → UDP + N-Acetyl-D-mannosamine  (cytosol)
   Genes: SCATT_RS27455

10. phosphoenolpyruvate:N-acetyl-D-mannosamine C-(1-carboxyvinyl)transferase (phosphate-hydrolysing, 2-carboxy-2-oxoethyl-forming), EC 2.5.1.56, 4.1.3.19
   H2O + Phosphoenolpyruvate + N-Acetyl-D-mannosamine → Phosphate + Neu5Ac  (cytosol)
   Genes: SCATT_RS17830

11. ATP:N-acyl-D-mannosamine 6-phosphotransferase, EC 2.7.1.60
   ATP + N-Acetyl-D-mannosamine ⇌ ADP + H+ + N-Acetylmannosamine 6-phosphate  (cytosol)
   Genes: SCATT_RS22100

12. UDP-N-acetyl-D-glucosamine 4-epimerase, EC 5.1.3.2, 5.1.3.7
   UDP-N-acetylglucosamine ⇌ UDP-N-acetyl-D-galactosamine  (cytosol)
   Genes: SCATT_RS00735 and SCATT_RS09995 and SCATT_RS10190 and SCATT_RS04935 and SCATT_RS27340 and SCATT_RS01470 and SCATT_RS20020

13. UDP-N-acetyl-D-glucosamine 2-epimerase, EC 5.1.3.14
   UDP-N-acetylglucosamine ⇌ UDP-N-acetyl-D-mannosamine  (cytosol)
   Genes: SCATT_RS27455

Subsystem: Amino sugar and nucleotide sugar metabolism